Pathway: Protein export - Lysinibacillus sp. SGAir0095
KEGG pathway lyg03060
Organism: Lysinibacillus sp. SGAir0095 (Prokaryotes > Bacteria > Bacilli > Lysinibacillus)
Projected from a reference pathway through KEGG orthologs, so not all of it need apply to this organism.
Class: Genetic Information Processing > Folding, sorting and degradation

The protein export is the active transport of proteins from the cytoplasm to the exterior of the cell, or to the periplasmic compartment in Gram-negative bacteria. The sec dependent pathway is the general protein export system that transports newly synthesized proteins into or across the cell membrane. The translocation channel is formed from a conserved trimeric membrane protein complex, called the Sec61/SecY complex. The twin-arginine translocation (Tat) pathway is another protein transport system that transports folded proteins in bacteria, archaea, and chloroplasts. Many Tat systems comprise three functionally different membrane proteins, TatA, TatB, and TatC, but TatA and TatE seem to have overlapping functions, with TatA having by far the more important role.

## Genes
  C1N55_19545: preprotein translocase subunit SecY [K03076]
  C1N55_19740: preprotein translocase subunit SecE [K03073]
  C1N55_16155: preprotein translocase subunit SecG [K03075]
  C1N55_12830: protein translocase subunit SecDF [K12257]
  yajC (C1N55_12850): preprotein translocase subunit YajC [K03210]
  C1N55_18530: OxaA precursor [K03217]
  C1N55_20405: OxaA precursor [K03217]
  secA2 (C1N55_04550): accessory Sec system translocase SecA2 [K03070; EC 7.4.2.8]
  C1N55_04920: preprotein translocase subunit SecA [K03070; EC 7.4.2.8]
  C1N55_06105: signal recognition particle protein [K03106; EC 3.6.5.4]
  ffs (C1N55_00170): signal recognition particle sRNA large type [K01983]
  C1N55_06090: signal recognition particle-docking protein FtsY [K03110]
  C1N55_18310: twin-arginine translocase TatA/TatE family subunit [K03116]
  C1N55_11655: twin-arginine translocase TatA/TatE family subunit [K03116]
  C1N55_11660: twin-arginine translocase TatA/TatE family subunit [K03116]
  C1N55_19925: twin-arginine translocase TatA/TatE family subunit [K03116]
  tatC (C1N55_18305): twin-arginine translocase subunit TatC [K03118]
  tatC (C1N55_11650): twin-arginine translocase subunit TatC [K03118]
  tatC (C1N55_19930): twin-arginine translocase subunit TatC [K03118]
  lepB (C1N55_06135): signal peptidase I [K03100; EC 3.4.21.89]
  lepB (C1N55_11565): signal peptidase I [K03100; EC 3.4.21.89]
  C1N55_05880: signal peptidase II [K03101; EC 3.4.23.36]
